Carotenoid biosynthesis in an organism or community that the file does not name
Subsystem of Unconfirmed_Organism:___SEED_model (rprops/Ramlibacter--CW), a genome-scale metabolic model of an organism or community that the file does not name. It holds 3 reactions and 1 gene.
The model file names no subsystems; reactions are grouped by the subsystem or pathway that their identifiers have in BiGG, VMH, KEGG or MetaCyc, so a group may be only a fragment of its pathway.

- 2 Geranylgeranyl diphosphate → PPi + H+ + Prephytoene diphosphate in the cytosol_0. Geranylgeranyl diphosphate geranylgeranyl diphosphate geranylgeranyltransferase (EC 2.5.1.32, 2.5.1.99), encoded by Ga0182881_101128.
- Prephytoene diphosphate → PPi + H+ + 15-cis-Phytoene in the cytosol_0. prephytoene diphosphate geranylgeranyl diphosphate geranylgeranyltransferase (EC 2.5.1.32), encoded by Ga0182881_101128.
- Prephytoene diphosphate → PPi + H+ + Phytoene in the cytosol_0. prephytoene diphosphate geranylgeranyl diphosphate geranylgeranyltransferase (EC 2.5.1.32), encoded by Ga0182881_101128.